One subsystem of reduced_model_S38 (LewisLabUCSD/iCHO3K), a genome-scale metabolic model of an organism or community that the file does not name: 15 reactions and 15 genes.

1. 5-Aminolevulinate mitochondrial transport
   5-amino-4-oxopentanoate [cytosol] <-> 5-amino-4-oxopentanoate [mitochondrion]
   Genes: Slc25a38

2. Fe(III) reduction (ascorbate)
   l-ascorbate + 2 iron (fe3+) -> 2 proton + dehydroascorbate + 2 iron (fe2+)  (extracellular space)
   Genes: LOC100767807

3. Heme oxygenase 1, EC 1.14.99.3
   5 proton + 3 o2 + 3 nicotinamide adenine dinucleotide phosphate - reduced + protoheme c34h30fen4o4 -> 3 h2o + 3 nicotinamide adenine dinucleotide phosphate + carbon monoxide + biliverdin cytosol + iron (fe2+)  (cytosol)
   Genes: Hmox1 or Hmox2

4. Nad(p)h biliverdin reductase, EC 1.3.1.24
   proton + nicotinamide adenine dinucleotide phosphate - reduced + biliverdin cytosol -> nicotinamide adenine dinucleotide phosphate + bilirubin cytosol  (cytosol)
   Genes: Blvrb or Blvra

5. Nadh biliverdin reductase, EC 1.3.1.24
   proton + nicotinamide adenine dinucleotide - reduced + biliverdin cytosol -> nicotinamide adenine dinucleotide + bilirubin cytosol  (cytosol)
   Genes: Blvrb or Blvra

6. porphobilinogen synthase, EC 4.2.1.24
   2 5-amino-4-oxopentanoate -> proton + 2 h2o + porphobilinogen  (cytosol)
   Genes: Alad

7. hydroxymethylbilane synthase, EC 2.5.1.61, 4.3.1.8
   h2o + 4 porphobilinogen -> 4 ammonium + hydroxymethylbilane  (cytosol)
   Genes: Hmbs

8. uroporphyrinogen-III synthase, EC 4.2.1.75
   hydroxymethylbilane -> h2o + uroporphyrinogen iii  (cytosol)
   Genes: Uros

9. uroporphyrinogen decarboxylase (uroporphyrinogen III), EC 4.1.1.37
   4 proton + uroporphyrinogen iii -> 4 co2 + coproporphyrinogen iii  (cytosol)
   Genes: Urod

10. coproporphyrinogen oxidase (O2 required), EC 1.3.3.3
   2 proton + o2 + coproporphyrinogen iii -> 2 h2o + 2 co2 + protoporphyrinogen ix  (cytosol)
   Genes: Cpox

11. GAUGE-R03222
   3 o2 + protoporphyrinogen ix <-> 3 hydrogen peroxide + protoporphyrin  (cytosol)
   Genes: Ppox

12. protoporphyrinogen IX mitochondrial transport
   protoporphyrinogen ix [cytosol] <-> protoporphyrinogen ix [mitochondrion]
   Genes: Tmem14c

13. protoporphyrinogen oxidase, mitochondrial, EC 1.3.3.4
   3 o2 + 2 protoporphyrinogen ix -> 6 h2o + 2 protoporphyrin  (mitochondrion)
   Genes: Ppox

14. Ferrochelatase, mitochondrial, EC 4.99.1.1
   iron (fe2+) + protoporphyrin -> 2 proton + protoheme c34h30fen4o4  (mitochondrion)
   Genes: Fech

15. NADH:cob(III)alamine oxidoreductase, EC 1.16.1.3
   proton + nicotinamide adenine dinucleotide - reduced + 2 aquacob(iii)alamin -> 2 h2o + nicotinamide adenine dinucleotide + 2 cob ii alamin c62h88con13o14p  (cytosol)
   Genes: Mtrr

Subsystem: PORPHYRIN METABOLISM